Rhodoluna (celawson87/reverseEcology): Streptomycin biosynthesis
Organism: an organism or community that the file does not name
5 reactions and 11 genes.
The model file names no subsystems; reactions are grouped by the subsystem or pathway that their identifiers have in BiGG, VMH, KEGG or MetaCyc, so a group may be only a fragment of its pathway.

1. dTTP:alpha-D-glucose-1-phosphate thymidylyltransferase (rxn01675_c), EC 2.7.7.24
   Glucose-1-phosphate + TTP ⇌ PPi + dTDPglucose  (cytosol)
   Genes: Rhodoluna_CDS_1394

2. dTDPglucose 4,6-hydro-lyase (rxn01997_c), EC 4.2.1.46
   dTDPglucose → H2O + dTDP-4-oxo-6-deoxy-D-glucose  (cytosol)
   Genes: Rhodoluna_CDS_1395

3. dTDP-4-dehydro-6-deoxy-D-glucose 3,5-epimerase (rxn02000_c), EC 5.1.3.13
   dTDP-4-oxo-6-deoxy-D-glucose ⇌ dTDP-4-oxo-L-rhamnose  (cytosol)
   Genes: Rhodoluna_CDS_1392

4. dTDP-6-deoxy-L-mannose:NADP+ 4-oxidoreductase (rxn02003_c), EC 1.1.1.133
   NADP + dTDP-rhamnose ⇌ NADPH + H+ + dTDP-4-oxo-L-rhamnose  (cytosol)
   Genes: Rhodoluna_CDS_1393 or Rhodoluna_CDS_2678

5. myo-Inositol:NAD+ 2-oxidoreductase (rxn00879_c), EC 1.1.1.18
   NAD + L-Inositol ⇌ NADH + H+ + 2-Inosose  (cytosol)
   Genes: Rhodoluna_CDS_2681 or Rhodoluna_CDS_2673 or Rhodoluna_CDS_2679 or Rhodoluna_CDS_1476 or Rhodoluna_CDS_2311 or Rhodoluna_CDS_1475

Genes: Rhodoluna_CDS_1394, Rhodoluna_CDS_2681, Rhodoluna_CDS_2673, Rhodoluna_CDS_2679, Rhodoluna_CDS_1476, Rhodoluna_CDS_2311, Rhodoluna_CDS_1475, Rhodoluna_CDS_1395, Rhodoluna_CDS_1392, Rhodoluna_CDS_1393, Rhodoluna_CDS_2678